kegg:Phenylalanine metabolism in Escherichia coli K-12
Subsystem of Escherichia coli str. K-12 substr. MG1655 merged with RP_model_1_1 (brsynth/rptools), a genome-scale metabolic model of Escherichia coli K-12. It holds 11 reactions and 13 genes.
The model file names no subsystems; reactions are grouped by the subsystem or pathway that their identifiers have in BiGG, VMH, KEGG or MetaCyc, so a group may be only a fragment of its pathway.

- H2O + O2 + phenylethylamine => NH4(+) + H2O2 + phenylacetaldehyde in the periplasmic space. R5EDA9634 (EC 1.4.3.21, 1.4.3.22, 1.4.3.4, 1.4.3.6), encoded by AMO_ECOLI.
- H(+) + NADH + 3-(3-hydroxyphenyl)propanoate + O2 => H2O + NAD(+) + 3-(2,3-dihydroxyphenyl)propanoate in the cytoplasm. R63C1E6E3 (EC 1.14.13.127), encoded by MHPA_ECOLI.
- O2 + 3-(2,3-dihydroxyphenyl)propanoate => H(+) + (2E,4Z)-2-hydroxy-6-oxononadienedioate in the cytoplasm. R80882ADF (EC 1.13.11.16), encoded by MHPB_ECOLI.
- CoA + acetaldehyde + NAD(+) <=> H(+) + NADH + acetyl-CoA in the cytoplasm. R60B0BE3 (EC 1.2.1.10), encoded by ACDH_ECOLI or ADHE_ECOLI.
- H2O + phenylacetaldehyde + NAD(+) => 2 H(+) + NADH + phenylacetate in the cytoplasm. RB5E8DBD (EC 1.2.1.39, 1.2.1.5), encoded by FEAB_ECOLI.
- CoA + ATP + phenylacetate => diphosphate + AMP + phenylacetyl-CoA in the cytoplasm. R42F7A6B0 (EC 6.2.1.30), encoded by PAAK_ECOLI.
- (2E)-3-(cis-5,6-dihydroxycyclohexa-1,3-dien-1-yl)prop-2-enoate + NAD(+) => H(+) + NADH + 3-(2,3-dihydroxyphenyl)-(2E)-propenoate in the cytoplasm. RC260530 (EC 1.3.1.87), encoded by HCAB_ECOLI.
- 3-(2,3-dihydroxyphenyl)-(2E)-propenoate + O2 => H(+) + (2E,4Z,7E)-2-hydroxy-6-oxonona-2,4,7-trienedioate in the cytoplasm. R4DD38B2B (EC 1.13.11.16), encoded by MHPB_ECOLI.
- H(+) + NADH + O2 + (E)-cinnamate => (2E)-3-(cis-5,6-dihydroxycyclohexa-1,3-dien-1-yl)prop-2-enoate + NAD(+) in the cytoplasm. R724F4DCB (EC 1.14.12.19), encoded by HCAC_ECOLI and HCAD_ECOLI and HCAE_ECOLI and HCAF_ECOLI.
- H(+) + NADH + 3-(3-hydroxyphenyl)-(2E)-propenoate + O2 => 3-(2,3-dihydroxyphenyl)-(2E)-propenoate + H2O + NAD(+) in the cytoplasm. R7D6D8E5C (EC 1.14.13.127), encoded by MHPA_ECOLI.
- 4-hydroxy-2-oxopentanoate => pyruvate + acetaldehyde in the cytoplasm. RD7F35508 (EC 4.1.2.n4, 4.1.3.39), encoded by HOA_ECOLI.

Genes: PAAK_ECOLI, MHPB_ECOLI, AMO_ECOLI, ACDH_ECOLI, ADHE_ECOLI, MHPA_ECOLI, HCAC_ECOLI, HCAD_ECOLI, HCAE_ECOLI, HCAF_ECOLI, FEAB_ECOLI, HCAB_ECOLI, HOA_ECOLI